One subsystem of AGORA2 Helicobacter pylori Hp H 18, a genome-scale metabolic model of Helicobacter pylori Hp H 18, version 2.01: 9 reactions and 13 genes.
Reactions are grouped by the subsystem they have in other AGORA2 strains.

- L-alanine + H2O + NAD+ <-> H+ + NADH + Ammonium + Pyruvate in the cytoplasm. Alanine dehydrogenase (EC 1.4.1.1), encoded by AYS30_RS08315 or WP_000152034.1. MetaNetX MNXR81648.
- L-alanine <-> D-alanine in the cytoplasm. Alanine Racemase (EC 5.1.1.1), encoded by AYS30_RS05620 or WP_000917967.1. Rhea 20252; KEGG R00401; MetaNetX MNXR95693.
- 2 D-alanine + ATP -> ADP + D-Alanyl-D-alanine + H+ + phosphate in the cytoplasm. D-alanine--D-alanine ligase (EC 6.3.2.4), no gene assigned. MetaNetX MNXR614.
- D-alanine + FAD + H2O -> FADH2 + Ammonium + Pyruvate in the cytoplasm. D-Amino acid dehydrogenase (EC 1.4.99.1), encoded by AYS30_RS05630. MetaNetX MNXR82105.
- L-aspartate + ATP + Ammonium -> ADP + L-asparagine + H+ + phosphate in the cytoplasm. L Aspartate ammonia ligase ADP forming, irreversible, encoded by WP_001197212.1.
- L-asparagine + H+ + Hydroxylamine <-> L-Aspartylhydroxamate + Ammonium in the cytoplasm. L-Asparagine:hydroxylamine gamma-aspartyltransferase, encoded by WP_000117362.1.
- L-asparagine + H2O -> L-aspartate + Ammonium in the cytoplasm. L-Asparagine Amidohydrolase / Cyanoamino Acid Metabolism / Nitrogen Metabolism Ec:3.5.1.1 Ec:3.5.1.38, encoded by AYS30_RS04545 or WP_033623124.1. MetaNetX MNXR81754.
- L-aspartate -> Fumarate + Ammonium in the cytoplasm. L-aspartase (EC 4.3.1.1), encoded by WP_001217501.1 or AYS30_RS04140. Rhea 16604; KEGG R00490; MetaNetX MNXR96099.
- 2-Oxoglutarate + L-aspartate <-> L-glutamate + Oxaloacetate in the cytoplasm. Aspartate Transaminase (EC 2.6.1.1), encoded by WP_001147081.1 or AYS30_RS04245. Rhea 21827; KEGG R00355; MetaNetX MNXR96079.

Subsystem: Alanine and aspartate metabolism